Alternate Carbon Metabolism in Methylobacterium nodulans ORS 2060
Subsystem of KBase model GCF_000022085.1, a genome-scale metabolic model of Methylobacterium nodulans ORS 2060. It holds 6 reactions and 7 genes.
The model file names no subsystems; reactions are grouped by the subsystem or pathway that their identifiers have in BiGG, VMH, KEGG or MetaCyc, so a group may be only a fragment of its pathway.

- H2O + LACT <=> D-Glucose + Galactose in the cytosol. Lactose galactohydrolase (EC 3.2.1.108, 3.2.1.23), encoded by MNOD_RS30575.
- Ubiquinone-8 + tricarballylate <=> cis-Aconitate + Ubiquinol-8 in the cytosol. Tricarballylate oxidase, encoded by MNOD_RS37610 and MNOD_RS37615.
- Acetyl-CoA + Maltose => CoA + Acetyl-maltose in the cytosol. Acetyl-CoA:maltose O-acetyltransferase (EC 2.3.1.79), encoded by MNOD_RS08045.
- Glycolate + Ubiquinone-8 <=> Glyoxalate + Ubiquinol-8 in the cytosol. Glycolate oxidase, encoded by MNOD_RS21590 and MNOD_RS03300 and MNOD_RS03285.
- Glycolate + Menaquinone 8 => Glyoxalate + Menaquinol 8 in the cytosol. Glycolate oxidase, encoded by MNOD_RS21590 and MNOD_RS03300 and MNOD_RS03285.
- Glycolate + 2-Demethylmenaquinone 8 => Glyoxalate + 2-Demethylmenaquinol 8 in the cytosol. Glycolate oxidase, encoded by MNOD_RS21590 and MNOD_RS03285 and MNOD_RS03300.

Genes: MNOD_RS30575, MNOD_RS37610, MNOD_RS37615, MNOD_RS08045, MNOD_RS21590, MNOD_RS03300, MNOD_RS03285